One subsystem of BiGGr 562_52661, a genome-scale metabolic model of Escherichia coli (genome 562.52661): 24 reactions and 24 genes.
The model file names no subsystems; reactions are grouped by the subsystem or pathway that their identifiers have in BiGG, VMH, KEGG or MetaCyc, so a group may be only a fragment of its pathway.

1. 3-deoxy-D-arabino-heptulosonate 7-phosphate synthetase, EC 2.5.1.54
   D-erythrose 4-phosphate(2-) + H2O + phosphonatoenolpyruvate => 7-phospho-2-dehydro-3-deoxy-D-arabino-heptonate + phosphate  (cytosol)
   Genes: MCKCALFO_04852 or MCKCALFO_02099 or MCKCALFO_01001

2. 3-dehydroquinate synthase, EC 4.2.3.4
   7-phospho-2-dehydro-3-deoxy-D-arabino-heptonate => 3-dehydroquinate + phosphate  (cytosol)
   Genes: MCKCALFO_03981

3. 3-dehydroquinate dehydratase, irreversible, EC 4.2.1.10
   3-dehydroquinate => 3-dehydroshikimate + H2O  (cytosol)
   Genes: MCKCALFO_01012

4. shikimate dehydrogenase, EC 1.1.1.25, 1.1.1.282
   3-dehydroshikimate + hydron + NADPH(4-) <=> NADP(3-) + shikimate  (cytosol)
   Genes: MCKCALFO_04084 or MCKCALFO_01013

5. Quinate dehydrogenase (NADP)
   NADP(3-) + (-)-quinic acid => 3-dehydroquinate + 2 hydron + NADPH(4-)  (cytosol)
   Genes: MCKCALFO_01013

6. indole-3-glycerol-phosphate synthase, EC 4.1.1.48
   1-(2-carboxylatophenylamino)-1-deoxy-D-ribulose 5-phosphate(3-) + hydron => (1S,2R)-1-C-(indol-3-yl)glycerol 3-phosphate(2-) + CO2 + H2O  (cytosol)
   Genes: MCKCALFO_01330

7. tryptophan synthase (indoleglycerol phosphate), EC 4.1.2.8, 4.2.1.20
   (1S,2R)-1-C-(indol-3-yl)glycerol 3-phosphate(2-) => glyceraldehyde 3-phosphate(2-) + 3H-indole  (cytosol)
   Genes: MCKCALFO_01332 and MCKCALFO_01331

8. Tryptophanase (L-tryptophan), EC 4.1.99.1
   H2O + L-tryptophan zwitterion <=> 3H-indole + ammonium + pyruvate  (cytosol)
   Genes: MCKCALFO_03645

9. tryptophan synthase (indole), EC 4.2.1.122, 4.2.1.20
   3H-indole + L-serine => H2O + L-tryptophan zwitterion  (cytosol)
   Genes: MCKCALFO_01332 and MCKCALFO_01331

10. tryptophan synthase (indoleglycerol phosphate), EC 4.2.1.20
   (1S,2R)-1-C-(indol-3-yl)glycerol 3-phosphate(2-) + L-serine => glyceraldehyde 3-phosphate(2-) + H2O + L-tryptophan zwitterion  (cytosol)
   Genes: MCKCALFO_01332 and MCKCALFO_01331

11. prephenate dehydratase, EC 4.2.1.51, 4.2.1.91
   hydron + prephenate(2-) => CO2 + H2O + keto-phenylpyruvate  (cytosol)
   Genes: MCKCALFO_04854

12. phenylalanine transaminase, EC 2.6.1.1, 2.6.1.5, 2.6.1.57
   2-oxoglutarate(2-) + L-phenylalanine zwitterion <=> L-glutamate(1-) + keto-phenylpyruvate  (cytosol)
   Genes: MCKCALFO_03270 or MCKCALFO_01779 or MCKCALFO_03586

13. tyrosine transaminase, EC 2.6.1.1, 2.6.1.5, 2.6.1.57
   2-oxoglutarate(2-) + L-tyrosine <=> 3-(4-hydroxyphenyl)pyruvate + L-glutamate(1-)  (cytosol)
   Genes: MCKCALFO_03270 or MCKCALFO_01779 or MCKCALFO_03586

14. shikimate kinase, EC 2.7.1.71
   ATP(4-) + shikimate => ADP(3-) + hydron + 3-phosphonatoshikimate(3-)  (cytosol)
   Genes: MCKCALFO_03980 or MCKCALFO_02445

15. 3-phosphoshikimate 1-carboxyvinyltransferase, EC 2.5.1.19
   phosphonatoenolpyruvate + 3-phosphonatoshikimate(3-) <=> 5-O-(1-carboxylatovinyl)-3-phosphonatoshikimate + phosphate  (cytosol)
   Genes: MCKCALFO_01852

16. chorismate synthase, EC 4.2.3.5
   5-O-(1-carboxylatovinyl)-3-phosphonatoshikimate => chorismate(2-) + phosphate  (cytosol)
   Genes: MCKCALFO_00231

17. anthranilate synthase, EC 4.1.3.27
   chorismate(2-) + L-glutamine => anthranilate + L-glutamate(1-) + hydron + pyruvate  (cytosol)
   Genes: MCKCALFO_01329 and MCKCALFO_01328

18. anthranilate phosphoribosyltransferase, EC 2.4.2.18
   anthranilate + 5-O-phosphonato-alpha-D-ribofuranosyl diphosphate(5-) => diphosphate(3-) + N-(5-phosphonato-beta-D-ribosyl)anthranilate  (cytosol)
   Genes: MCKCALFO_01329

19. phosphoribosylanthranilate isomerase (irreversible), EC 5.3.1.24
   N-(5-phosphonato-beta-D-ribosyl)anthranilate => 1-(2-carboxylatophenylamino)-1-deoxy-D-ribulose 5-phosphate(3-)  (cytosol)
   Genes: MCKCALFO_01330

20. acetyl-CoA:anthranilate acetyltransferase
   acetyl-CoA(4-) + anthranilate => N-acetylanthranilate + coenzyme A(4-)  (cytosol)
   Genes: MCKCALFO_01192

21. chorismate mutase, EC 5.4.99.5
   chorismate(2-) => prephenate(2-)  (cytosol)
   Genes: MCKCALFO_04854 or MCKCALFO_04853

22. prephenate dehydrogenase, EC 1.3.1.12
   NAD(1-) + prephenate(2-) => 3-(4-hydroxyphenyl)pyruvate + CO2 + NADH(2-)  (cytosol)
   Genes: MCKCALFO_04853

23. phospho-L-tyrosine phosphatase (periplasmic)
   H2O + O(4)-phosphonatotyrosine(2-) => phosphate + L-tyrosine  (periplasm)
   Genes: MCKCALFO_03260

24. Quinate dehydrogenase, EC 1.1.1.24, 1.1.1.282
   NAD(1-) + (-)-quinic acid => 3-dehydroquinate + 2 hydron + NADH(2-)  (cytosol)
   Genes: MCKCALFO_01013

Genes: MCKCALFO_04084, MCKCALFO_01013, MCKCALFO_03645, MCKCALFO_01332, MCKCALFO_01331, MCKCALFO_01852, MCKCALFO_01329, MCKCALFO_01328, MCKCALFO_04854, MCKCALFO_04853, MCKCALFO_00231, MCKCALFO_01330, MCKCALFO_01012, MCKCALFO_04852, MCKCALFO_02099, MCKCALFO_01001, MCKCALFO_03270, MCKCALFO_01779, MCKCALFO_03586, MCKCALFO_01192, MCKCALFO_03260, MCKCALFO_03980, MCKCALFO_02445, MCKCALFO_03981

Subsystem: Tyrosine, Tryptophan, and Phenylalanine Metabolism